Cardiolipin Biosynthesis CL(22:5(4Z,7Z,10Z,13Z,16Z)/14:0/18:2(9Z,12Z)/16:1(9Z)) (SMP0229616)

Organism: Homo sapiens
Category: Metabolite Pathway / Metabolic

Summary
Cardiolipin (CL) is an important component of the inner mitochondrial membrane where it constitutes about 20% of the total lipid composition. It is essential for the optimal function of numerous enzymes that are involved in mitochondrial energy metabolism (Wikipedia). Cardiolipin biosynthesis occurs mainly in the mitochondria, but there also exists an alternative synthesis route for CDP-diacylglycerol that takes place in the endoplasmic reticulum. This second route may supplement this pathway. All membrane-localized enzymes are coloured dark green in the image. First, dihydroxyacetone phosphate (or glycerone phosphate) from glycolysis is used by the cytosolic enzyme glycerol-3-phosphate dehydrogenase [NAD(+)] to synthesize sn-glycerol 3-phosphate. Second, the mitochondrial outer membrane enzyme glycerol-3-phosphate acyltransferase esterifies an acyl-group to the sn-1 position of sn-glycerol 3-phosphate to form 1-acyl-sn-glycerol 3-phosphate (lysophosphatidic acid or LPA). Third, the enzyme 1-acyl-sn-glycerol-3-phosphate acyltransferase converts LPA into phosphatidic acid (PA or 1,2-diacyl-sn-glycerol 3-phosphate) by esterifying an acyl-group to the sn-2 position of the glycerol backbone. PA is then transferred to the inner mitochondrial membrane to continue cardiolipin synthesis. Fourth, magnesium-dependent phosphatidate cytidylyltransferase catalyzes the conversion of PA into CDP-diacylglycerol. Fifth, CDP-diacylglycerol--glycerol-3-phosphate 3-phosphatidyltransferase synthesizes phosphatidylglycerophosphate (PGP). Sixth, phosphatidylglycerophosphatase and protein-tyrosine phosphatase dephosphorylates PGP to form phosphatidylglycerol (PG). Last, cardiolipin synthase catalyzes the synthesis of cardiolipin by transferring a phosphatidyl group from a second CDP-diacylglycerol to PG. It requires a divalent metal cation cofactor.

Reactions among these elements
1. Dihydroxyacetone phosphate + NADH => Glycerol 3-phosphate + NAD; catalysed by Glycerol-3-phosphate dehydrogenase [NAD(+)], cytoplasmic (GPD1)
2. Osbondoyl-CoA + Glycerol 3-phosphate => Coenzyme A + LysoPA(22:5(4Z,7Z,10Z,13Z,16Z)/0:0); catalysed by Glycerol-3-phosphate acyltransferase (GPAM)

Proteins
Glycerol-3-phosphate dehydrogenase [NAD(+)], cytoplasmic (GPD1, P21695); 1-Acyl-sn-glycerol-3-phosphate acyltransferase epsilon (AGPAT5, Q9NUQ2); Phosphatidate cytidylyltransferase 2 (CDS2, O95674); CDP-diacylglycerol--glycerol-3-phosphate 3-phosphatidyltransferase, mitochondrial (PGS1, Q32NB8); Phosphatidylglycerophosphatase and protein-tyrosine phosphatase 1 (PTPMT1, Q8WUK0); Cardiolipin synthase (CRLS1, Q9UJA2); Glycerol-3-phosphate acyltransferase

Genes in the diagram
GPAM

Metabolites
CDP-DG(18:2(9Z,12Z)/16:1(9Z)); Coenzyme A; Cytidine monophosphate; Cytidine triphosphate; Dihydroxyacetone phosphate; Glycerol 3-phosphate; Hydrogen Ion; LysoPA(22:5(4Z,7Z,10Z,13Z,16Z)/0:0); NAD; NADH; Osbondoyl-CoA; PA(22:5(4Z,7Z,10Z,13Z,16Z)/14:0); PG(16:0/16:0); Phosphate; Pyrophosphate; Tetradecanoyl-CoA ; Water

References
PMID 16678169, PMID 21173190, PMID 22409430, PMID 16460752, PMID 24549054, PMID 7772607, PMID 14702039, PMID 17974005